Lactobacillus rhamnosus strain Lrh18 (Tjmoutinho/Lactobacillus): Glycine, serine and threonine metabolism
Organism: Lacticaseibacillus rhamnosus
20 reactions and 22 genes.
The model file names no subsystems; reactions are grouped by the subsystem or pathway that their identifiers have in BiGG, VMH, KEGG or MetaCyc, so a group may be only a fragment of its pathway.

- ATP + L-Aspartate ⇌ ADP + 4-Phospho-L-aspartate in the cytosol. ATP:L-aspartate 4-phosphotransferase (EC 2.7.2.4), encoded by 47715_._164_._peg_._123 or 47715_._164_._peg_._1512.
- NADPH + H+ + 4-Phospho-L-aspartate → NADP + Phosphate + L-Aspartate4-semialdehyde in the cytosol. L-Aspartate-4-semialdehyde:NADP+ oxidoreductase (phosphorylating) (EC 1.2.1.11), encoded by 47715_._164_._peg_._121 or 47715_._164_._peg_._121.
- NAD + L-Homoserine ⇌ NADH + H+ + L-Aspartate4-semialdehyde in the cytosol. L-Homoserine:NAD+ oxidoreductase (EC 1.1.1.3), encoded by 47715_._164_._peg_._1513 or 47715_._164_._peg_._1513.
- NADP + L-Homoserine ⇌ NADPH + H+ + L-Aspartate4-semialdehyde in the cytosol. L-Homoserine:NADP+ oxidoreductase (EC 1.1.1.3), encoded by 47715_._164_._peg_._1513 or 47715_._164_._peg_._1513.
- ATP + Glycerate ⇌ ADP + H+ + 3-Phosphoglycerate in the cytosol. ATP:(R)-glycerate 3-phosphotransferase (EC 2.7.1.31), encoded by 47715_._164_._peg_._726.
- NAD + 3-Phosphoglycerate ⇌ NADH + H+ + 3-Phosphonooxypyruvate in the cytosol. 3-Phospho-D-glycerate:NAD+ 2-oxidoreductase (EC 1.1.1.95), encoded by 47715_._164_._peg_._910.
- NADP + Glycerate ⇌ NADPH + H+ + Hydroxypyruvate in the cytosol. D-Glycerate:NADP+ 2-oxidoreductase (EC 1.1.1.79, 1.1.1.81), encoded by 47715_._164_._peg_._10 or 47715_._164_._peg_._10.
- NAD + Glycerate ⇌ NADH + H+ + Hydroxypyruvate in the cytosol. D-Glycerate:NAD+ 2-oxidoreductase (EC 1.1.1.26, 1.1.1.29, 1.1.1.81), encoded by 47715_._164_._peg_._10 or 47715_._164_._peg_._10 or 47715_._164_._peg_._10.
- ATP + L-Homoserine ⇌ ADP + H+ + O-Phospho-L-homoserine in the cytosol. ATP:L-homoserine O-phosphotransferase (EC 2.7.1.39), encoded by 47715_._164_._peg_._1515.
- H2O + O-Phospho-L-homoserine → Phosphate + L-Threonine in the cytosol. O-phospho-L-homoserine phosphate-lyase (adding water;L-threonine-forming) (EC 4.2.3.1, 4.2.99.2), encoded by 47715_._164_._peg_._1514.
- NADP + Choline ⇌ NADPH + H+ + Betaine aldehyde in the cytosol. rxn12191 (EC 1.1.1.-, 1.1.1.1), encoded by 47715_._164_._peg_._1454 or 47715_._164_._peg_._2685.
- NAD + Choline ⇌ NADH + H+ + Betaine aldehyde in the cytosol. choline dehydrogenase (EC 1.1.1.1), encoded by 47715_._164_._peg_._1454 or 47715_._164_._peg_._2685.
- H2O + Cystathionine → NH3 + L-Cysteine + 2-Oxobutyrate in the cytosol. L-cystathionine cysteine-lyase (deaminating; 2-oxobutanoate-forming) (EC 4.4.1.1), encoded by 47715_._164_._peg_._1938.
- S-Adenosyl-homocysteine + H+ + Sarcosine → S-Adenosyl-L-methionine + Glycine in the cytosol. S-Adenosyl-L-methionine:glycine N-methyltransferase (EC 2.1.1.156, 2.1.1.162, 2.1.1.20), no gene assigned.
- H2O + Glycine + 5-10-Methylenetetrahydrofolate ⇌ L-Serine + Tetrahydrofolate in the cytosol. 5,10-Methylenetetrahydrofolate:glycine hydroxymethyltransferase (EC 2.1.2.1), encoded by 47715_._164_._peg_._349.
- L-Serine → NH3 + Pyruvate in the cytosol. L-serine ammonia-lyase (EC 4.2.1.13, 4.3.1.17, 4.3.1.19), encoded by 47715_._164_._peg_._392 and 47715_._164_._peg_._393.
- L-Serine + Indoleglycerol phosphate → H2O + L-Tryptophan + Glyceraldehyde3-phosphate in the cytosol. L-serine hydro-lyase [adding 1-C-(indol-3-yl)glycerol 3-phosphate; L-tryptophan and glyceraldehyde-3-phosphate-forming] (EC 4.2.1.20), encoded by 47715_._164_._peg_._141 and 47715_._164_._peg_._142.
- Tetrahydrofolate + S-Aminomethyldihydrolipoylprotein → NH3 + 5-10-Methylenetetrahydrofolate + Dihydrolipolprotein in the cytosol. S-aminomethyldihydrolipoylprotein:(6S)-tetrahydrofolate aminomethyltransferase (ammonia-forming) (EC 2.1.2.10), encoded by 47715_._164_._peg_._368 or 47715_._164_._peg_._1665.
- NAD + Dihydrolipolprotein ⇌ NADH + H+ + Lipoylprotein in the cytosol. dihydrolipoylprotein:NAD+ oxidoreductase (EC 1.8.1.4), encoded by 47715_._164_._peg_._368 or 47715_._164_._peg_._368.
- Glycine + L-Arginine ⇌ Ornithine + Glycocyamine in the cytosol. L-Arginine:glycine amidinotransferase (EC 2.1.4.1), encoded by 47715_._164_._peg_._2224 or 47715_._164_._peg_._2566 or 47715_._164_._peg_._2879.